Transport, Endoplasmic Reticular in Pseudomonas aeruginosa PAO1
Subsystem of reference_database_900 (csiro/PLUM), a genome-scale metabolic model of Pseudomonas aeruginosa PAO1. It holds 8 reactions.
The model file names no subsystems; reactions are grouped by the subsystem or pathway that their identifiers have in BiGG, VMH, KEGG or MetaCyc, so a group may be only a fragment of its pathway.

- AMP [cytosol] => AMP C10H12N5O7P [endoplasmic reticulum]. AMP transporter, endoplasmic reticulum, no gene assigned.
- Nicotinamide adenine dinucleotide - reduced [cytosol] => Nicotinamide adenine dinucleotide - reduced [endoplasmic reticulum]. NADH transporter, endoplasmic reticulum, no gene assigned.
- Phytosphingosine 1 phosphate C18H39NO6P [cytosol] => Phytosphingosine 1 phosphate C18H39NO6P [endoplasmic reticulum]. Phytosphinganine 1 phosphate endoplasmic reticular transport, no gene assigned.
- Phosphate [endoplasmic reticulum] => Phosphate [cytosol]. Phosphate transport, endoplasmic reticulum, no gene assigned. Rhea http://identifiers.org/rhea/32823, http://identifiers.org/rhea/32824.
- Phytoceramide [cytosol] => Phytoceramide [endoplasmic reticulum]. Phytoceramide Transport, Endoplasmatic Reticulum, no gene assigned.
- Lanosterol C30H50O [endoplasmic reticulum] => Lanosterol C30H50O [cytosol]. Transport of Lanosterol, Endoplasmic Reticulum, no gene assigned.
- 24-Hydroxycholesterol [endoplasmic reticulum] => 24-Hydroxycholesterol [cytosol]. Transport of (24S)-24-Hydroxycholesterol, Endoplasmatic Reticulum, within Lipoproteins, no gene assigned.
- Retinoyl glucuronide [endoplasmic reticulum] => Retinoyl glucuronide [cytosol]. Retinoyl glucuronide efflux from ER, no gene assigned.